A KEGG organism pathway
Organism: Staphylococcus aureus subsp. aureus SA40 (CA-MRSA) (Prokaryotes > Bacteria > Bacilli > Staphylococcus)
The steps and any description are KEGG's general ones. This genome's genes are matched to them by orthology.

## Reactions
Catechol => 2-Hydroxymuconate semialdehyde. Catechol + Oxygen <=> 2-Hydroxymuconate semialdehyde (R00816, EC 1.13.11.2). Catalysed by catechol 2,3-dioxygenase: SA40_1065, SA40_2275.
2-Hydroxymuconate <=> gamma-Oxalocrotonate (R03966, EC 5.3.2.6). Catalysed by 4-oxalocrotonate tautomerase: SA40_1240.
3-Oxoadipyl-CoA => Succinyl-CoA + Acetyl-CoA. Succinyl-CoA + Acetyl-CoA <=> CoA + 3-Oxoadipyl-CoA (R00829, EC 2.3.1.16). Catalysed by acetyl-CoA acyltransferase: fadA (SA40_0187).
3-Hydroxypimeloyl-CoA => 3-Oxopimeloyl-CoA. 3-Hydroxypimeloyl-CoA + NAD+ <=> 3-Oxopimeloyl-CoA + NADH + H+ (R05305, EC 1.1.1.35). Catalysed by 3-hydroxyacyl-CoA dehydrogenase: fadB (SA40_0188).
3-Oxopimeloyl-CoA => Glutaryl-CoA. 3-Oxopimeloyl-CoA + CoA <=> Glutaryl-CoA + Acetyl-CoA (R05586, EC 2.3.1.16). Catalysed by acetyl-CoA acyltransferase: fadA.
Glutaryl-CoA => Crotonoyl-CoA. Glutaryl-CoA + Electron-transferring flavoprotein <=> Crotonoyl-CoA + Reduced electron-transferring flavoprotein + CO2 (R02488, EC 1.3.8.6). Catalysed by glutaryl-CoA dehydrogenase: fadD (SA40_0189).
Acetoacetyl-CoA => Acetyl-CoA. 2 Acetyl-CoA <=> CoA + Acetoacetyl-CoA (R00238, EC 2.3.1.16, 2.3.1.9). Catalysed by acetyl-CoA C-acetyltransferase: thl (SA40_0310), SA40_0516; acetyl-CoA acyltransferase: fadA.
3-Sulfocatechol => 2-Hydroxymuconate. 3-Sulfocatechol + Oxygen + H2O <=> 2-Hydroxymuconate + Sulfite (R07795, EC 1.13.11.2). Catalysed by catechol 2,3-dioxygenase: SA40_1065, SA40_2275.

Name of this pathway: Benzoate degradation - Staphylococcus aureus subsp. aureus SA40 (CA-MRSA)
KEGG pathway saus00362
Class: Metabolism > Xenobiotics biodegradation and metabolism
